A KEGG organism pathway
Organism: Serratia odorifera (Prokaryotes > Bacteria > Enterobacteria > Serratia)
Genes are placed on KEGG's reference pathway by orthology. The organism may not use every step.

## Reaction sequence 1
1. beta-D-Glucose 6-phosphate => D-Glucono-1,5-lactone 6-phosphate. beta-D-Glucose 6-phosphate + NADP+ <=> D-Glucono-1,5-lactone 6-phosphate + NADPH + H+ (R02736, EC 1.1.1.363, 1.1.1.49). Catalysed by glucose-6-phosphate 1-dehydrogenase: zwf_1 (NCTC11214_04101), zwf_2 (NCTC11214_04102). Alternatively: beta-D-Glucose 6-phosphate + NAD+ <=> D-Glucono-1,5-lactone 6-phosphate + NADH + H+ (R10907, EC 1.1.1.363). Catalysed by glucose-6-phosphate 1-dehydrogenase: zwf_1, zwf_2.
2. D-Glucono-1,5-lactone 6-phosphate => 6-Phospho-D-gluconate. D-Glucono-1,5-lactone 6-phosphate + H2O <=> 6-Phospho-D-gluconate (R02035, EC 3.1.1.31). Catalysed by 6-phosphogluconolactonase: NCTC11214_02298, pgl (NCTC11214_05598).
3. 6-Phospho-D-gluconate => D-Ribulose 5-phosphate. 6-Phospho-D-gluconate + NADP+ <=> D-Ribulose 5-phosphate + CO2 + NADPH + H+ (R01528, EC 1.1.1.44). Catalysed by 6-phosphogluconate dehydrogenase: gnd_1 (NCTC11214_05310). Alternatively: 6-Phospho-D-gluconate + NAD+ <=> D-Ribulose 5-phosphate + CO2 + NADH + H+ (R10221, EC 1.1.1.343). Catalysed by 6-phosphogluconate dehydrogenase: gnd_1.
4. D-Ribulose 5-phosphate <=> D-Xylulose 5-phosphate (R01529, EC 5.1.3.1). Catalysed by ribulose-phosphate 3-epimerase: rpe (NCTC11214_01349).
5. From the product of step 3: D-Ribulose 5-phosphate <=> D-Ribose 5-phosphate. D-Ribose 5-phosphate <=> D-Ribulose 5-phosphate (R01056, EC 5.3.1.6). Catalysed by ribose 5-phosphate isomerase A: rpiA (NCTC11214_02696).
6. D-Ribose 5-phosphate + D-Xylulose 5-phosphate <=> Sedoheptulose 7-phosphate + D-Glyceraldehyde 3-phosphate. Sedoheptulose 7-phosphate + D-Glyceraldehyde 3-phosphate <=> D-Ribose 5-phosphate + D-Xylulose 5-phosphate (R01641, EC 2.2.1.1). Catalysed by transketolase: tktB_1 (NCTC11214_01861), dxs_2 (NCTC11214_01862), tktA_1 (NCTC11214_02681), tktA_3 (NCTC11214_02683), tktA_5 (NCTC11214_03182), tkt (NCTC11214_03358), dxs_3 (NCTC11214_03359), tktB_2 (NCTC11214_04230), dxs_4 (NCTC11214_04231).
7. Sedoheptulose 7-phosphate + D-Glyceraldehyde 3-phosphate <=> D-Erythrose 4-phosphate + D-Fructose 6-phosphate (R08575, EC 2.2.1.2). Catalysed by transaldolase: talB (NCTC11214_00844), talA (NCTC11214_03183).
8. D-Erythrose 4-phosphate + D-Xylulose 5-phosphate <=> D-Fructose 6-phosphate + D-Glyceraldehyde 3-phosphate. D-Fructose 6-phosphate + D-Glyceraldehyde 3-phosphate <=> D-Erythrose 4-phosphate + D-Xylulose 5-phosphate (R01067, EC 2.2.1.1). Catalysed by transketolase: tktB_1, dxs_2, tktA_1, tktA_3, tktA_5, tkt, dxs_3, tktB_2, dxs_4.
9. D-Fructose 6-phosphate <=> alpha-D-Glucose 6-phosphate. alpha-D-Glucose 6-phosphate <=> D-Fructose 6-phosphate (R13199, EC 5.3.1.9). Catalysed by glucose-6-phosphate isomerase: pgi (NCTC11214_02130).
10. alpha-D-Glucose 6-phosphate <=> beta-D-Glucose 6-phosphate (R02739, EC 5.3.1.9). Catalysed by glucose-6-phosphate isomerase: pgi.

## Reaction sequence 2
1. alpha-D-Glucose => alpha-D-Glucose 6-phosphate. ATP + alpha-D-Glucose <=> ADP + alpha-D-Glucose 6-phosphate (R01786, EC 2.7.1.2). Catalysed by glucokinase: glk (NCTC11214_03267).
2. alpha-D-Glucose 6-phosphate <=> D-Fructose 6-phosphate. Reaction R13199 (pgi), as in step 9 of reaction sequence 1.
3. D-Fructose 6-phosphate => D-Fructose 1,6-bisphosphate. ATP + D-Fructose 6-phosphate <=> ADP + D-Fructose 1,6-bisphosphate (R00756, EC 2.7.1.11). Catalysed by 6-phosphofructokinase 1: pfkA_1 (NCTC11214_01546), pfkA_2 (NCTC11214_04539).
4. D-Fructose 1,6-bisphosphate <=> Glycerone phosphate + D-Glyceraldehyde 3-phosphate (R01068, EC 4.1.2.13). Catalysed by fructose-bisphosphate aldolase, class II: fbaA (NCTC11214_02690), fba (NCTC11214_04542); fructose-bisphosphate aldolase, class I: fbaB (NCTC11214_03095).
5. Glycerone phosphate <=> D-Glyceraldehyde 3-phosphate. D-Glyceraldehyde 3-phosphate <=> Glycerone phosphate (R01015, EC 5.3.1.1). Catalysed by triosephosphate isomerase (TIM): tpiA (NCTC11214_01544).
6. D-Glyceraldehyde 3-phosphate <=> 3-Phospho-D-glyceroyl phosphate. D-Glyceraldehyde 3-phosphate + Orthophosphate + NAD+ <=> 3-Phospho-D-glyceroyl phosphate + NADH + H+ (R01061, EC 1.2.1.12). Catalysed by glyceraldehyde 3-phosphate dehydrogenase (phosphorylating): gapA (NCTC11214_04153).
7. 3-Phospho-D-glyceroyl phosphate <=> 3-Phospho-D-glycerate. ATP + 3-Phospho-D-glycerate <=> ADP + 3-Phospho-D-glyceroyl phosphate (R01512, EC 2.7.2.3). Catalysed by phosphoglycerate kinase: pgk (NCTC11214_02689).
8. 3-Phospho-D-glycerate <=> 2-Phospho-D-glycerate. 2-Phospho-D-glycerate <=> 3-Phospho-D-glycerate (R01518, EC 5.4.2.11, 5.4.2.12). Catalysed by 2,3-bisphosphoglycerate-dependent phosphoglycerate mutase: gpmA (NCTC11214_05613); 2,3-bisphosphoglycerate-independent phosphoglycerate mutase: gpmI (NCTC11214_01607); 2,3-bisphosphoglycerate-dependent phosphoglycerate mutase: cobC (NCTC11214_00856), NCTC11214_01866.
9. 2-Phospho-D-glycerate <=> Phosphoenolpyruvate. 2-Phospho-D-glycerate <=> Phosphoenolpyruvate + H2O (R00658, EC 4.2.1.11). Catalysed by enolase 1/2/3: eno_2 (NCTC11214_00713), eno_4 (NCTC11214_00715).
10. Phosphoenolpyruvate => Pyruvate. ATP + Pyruvate <=> ADP + Phosphoenolpyruvate (R00200, EC 2.7.1.40). Catalysed by pyruvate kinase: pykA_2 (NCTC11214_04098), pykF (NCTC11214_04636).

## Reaction sequence 3
1. Acetyl-CoA + Oxaloacetate <=> Citrate. Citrate + CoA <=> Acetyl-CoA + H2O + Oxaloacetate (R00351, EC 2.3.3.1). Catalysed by citrate synthase: gltA (NCTC11214_05652).
2. Citrate => Isocitrate. Citrate <=> cis-Aconitate + H2O (R01325, EC 4.2.1.3). Catalysed by aconitate hydratase 2 / 2-methylisocitrate dehydratase: acnB (NCTC11214_02610); aconitate hydratase A / 2-methylisocitrate dehydratase: acnA_1 (NCTC11214_04225), acnA_2 (NCTC11214_04226). Then: Isocitrate <=> cis-Aconitate + H2O (R01900, EC 4.2.1.3). Catalysed by aconitate hydratase 2 / 2-methylisocitrate dehydratase: acnB; aconitate hydratase A / 2-methylisocitrate dehydratase: acnA_1, acnA_2. Alternatively: Citrate <=> Isocitrate (R01324, EC 4.2.1.3). Catalysed by aconitate hydratase 2 / 2-methylisocitrate dehydratase: acnB; aconitate hydratase A / 2-methylisocitrate dehydratase: acnA_1, acnA_2.
3. Isocitrate => 2-Oxoglutarate. Isocitrate + NADP+ <=> Oxalosuccinate + NADPH + H+ (R01899, EC 1.1.1.42). Catalysed by isocitrate dehydrogenase: icd_1 (NCTC11214_04787), icd_2 (NCTC11214_04858). Then: Oxalosuccinate <=> 2-Oxoglutarate + CO2 (R00268, EC 1.1.1.42). Catalysed by isocitrate dehydrogenase: icd_1, icd_2. Alternatively: Isocitrate + NADP+ <=> 2-Oxoglutarate + CO2 + NADPH + H+ (R00267, EC 1.1.1.42). Catalysed by isocitrate dehydrogenase: icd_1, icd_2.
4. 2-Oxoglutarate + Enzyme N6-(lipoyl)lysine => [Dihydrolipoyllysine-residue succinyltransferase] S-succinyldihydrolipoyllysine. 2-Oxoglutarate + Thiamin diphosphate <=> 3-Carboxy-1-hydroxypropyl-ThPP + CO2 (R00621, EC 1.2.4.2). Catalysed by 2-oxoglutarate dehydrogenase E1 component: sucA (NCTC11214_05646). Then: 3-Carboxy-1-hydroxypropyl-ThPP + Enzyme N6-(lipoyl)lysine <=> [Dihydrolipoyllysine-residue succinyltransferase] S-succinyldihydrolipoyllysine + Thiamin diphosphate (R03316, EC 1.2.4.2). Catalysed by 2-oxoglutarate dehydrogenase E1 component: sucA. Alternatively: 2-Oxoglutarate + Enzyme N6-(lipoyl)lysine <=> [Dihydrolipoyllysine-residue succinyltransferase] S-succinyldihydrolipoyllysine + CO2 (R01700, EC 1.2.4.2). Catalysed by 2-oxoglutarate dehydrogenase E1 component: sucA.
5. [Dihydrolipoyllysine-residue succinyltransferase] S-succinyldihydrolipoyllysine => Succinyl-CoA + Enzyme N6-(dihydrolipoyl)lysine. Succinyl-CoA + Enzyme N6-(dihydrolipoyl)lysine <=> CoA + [Dihydrolipoyllysine-residue succinyltransferase] S-succinyldihydrolipoyllysine (R02570, EC 2.3.1.61). Catalysed by 2-oxoglutarate dehydrogenase E2 component (dihydrolipoamide succinyltransferase): sucB (NCTC11214_05645).
6. Enzyme N6-(dihydrolipoyl)lysine => Enzyme N6-(lipoyl)lysine. Enzyme N6-(dihydrolipoyl)lysine + NAD+ <=> Enzyme N6-(lipoyl)lysine + NADH + H+ (R07618, EC 1.8.1.4). Catalysed by dihydrolipoyl dehydrogenase: merA (NCTC11214_01510), lpdA (NCTC11214_02609).
7. Succinyl-CoA <=> Succinate. ATP + Succinate + CoA <=> ADP + Orthophosphate + Succinyl-CoA (R00405, EC 6.2.1.5). Catalysed by succinyl-CoA synthetase alpha subunit: sucD (NCTC11214_05643); succinyl-CoA synthetase beta subunit: sucC (NCTC11214_05644).
8. Succinate <=> Fumarate. Quinone + Succinate <=> Hydroquinone + Fumarate (R02164, EC 1.3.5.1). Catalysed by succinate dehydrogenase flavoprotein subunit: sdhA (NCTC11214_05648); succinate dehydrogenase iron-sulfur subunit: sdhB (NCTC11214_05647); succinate dehydrogenase cytochrome b subunit: sdhC (NCTC11214_05650); succinate dehydrogenase membrane anchor subunit: sdhD (NCTC11214_05649); succinate dehydrogenase flavoprotein subunit: frdA (NCTC11214_01188); succinate dehydrogenase iron-sulfur subunit: frdB (NCTC11214_01189); succinate dehydrogenase subunit C: frdC (NCTC11214_01190); succinate dehydrogenase subunit D: frdD (NCTC11214_01191).
9. Fumarate <=> (S)-Malate. (S)-Malate <=> Fumarate + H2O (R01082, EC 4.2.1.2). Catalysed by fumarate hydratase, class I: fumA (NCTC11214_02592); fumarate hydratase, class II: fumC_2 (NCTC11214_04527).
10. (S)-Malate => Oxaloacetate. (S)-Malate + NAD+ <=> Oxaloacetate + NADH + H+ (R00342, EC 1.1.1.37). Catalysed by malate dehydrogenase: mdh (NCTC11214_01134). Alternatively: (S)-Malate + Quinone <=> Oxaloacetate + Hydroquinone (R00361, EC 1.1.5.4). Catalysed by malate dehydrogenase (quinone): mqo (NCTC11214_05398).

## Reaction sequence 4
1. Acetyl-CoA + Oxaloacetate <=> Citrate. Reaction R00351 (gltA), as in step 1 of reaction sequence 3.
2. Citrate => cis-Aconitate. Reaction R01325 (acnB, acnA_1, acnA_2), as in step 2 of reaction sequence 3.
3. cis-Aconitate => Isocitrate. Reaction R01900 (acnB, acnA_1, acnA_2), as in step 2 of reaction sequence 3.
4. Isocitrate => Glyoxylate. Isocitrate <=> Succinate + Glyoxylate (R00479, EC 4.1.3.1). Catalysed by isocitrate/methylisocitrate lyase: aceA (NCTC11214_02115).
5. Acetyl-CoA + Glyoxylate <=> (S)-Malate. (S)-Malate + CoA <=> Acetyl-CoA + H2O + Glyoxylate (R00472, EC 2.3.3.9). Catalysed by malate synthase: aceB_1 (NCTC11214_02113).
6. (S)-Malate <=> Oxaloacetate. Reaction R00342 (mdh), as in step 10 of reaction sequence 3.

## Reaction sequence 5
1. beta-D-Glucose 6-phosphate => D-Glucono-1,5-lactone 6-phosphate. Reaction R02736 (zwf_1, zwf_2), as in step 1 of reaction sequence 1.
2. D-Glucono-1,5-lactone 6-phosphate => 6-Phospho-D-gluconate. Reaction R02035 (NCTC11214_02298, pgl), as in step 2 of reaction sequence 1.
3. 6-Phospho-D-gluconate => 2-Dehydro-3-deoxy-6-phospho-D-gluconate. 6-Phospho-D-gluconate <=> 2-Dehydro-3-deoxy-6-phospho-D-gluconate + H2O (R02036, EC 4.2.1.12). Catalysed by phosphogluconate dehydratase: ilvD_2 (NCTC11214_02118).
4. 2-Dehydro-3-deoxy-6-phospho-D-gluconate <=> D-Glyceraldehyde 3-phosphate + Pyruvate (R05605, EC 4.1.2.14). Catalysed by 2-dehydro-3-deoxyphosphogluconate aldolase / (4S)-4-hydroxy-2-oxoglutarate aldolase: eda_1 (NCTC11214_02117), eda_2 (NCTC11214_04104).

## Reaction sequence 6
1. Glycine + Lipoylprotein <=> [Protein]-S8-aminomethyldihydrolipoyllysine + CO2 (R03425, EC 1.4.4.2). Catalysed by glycine cleavage system P protein (glycine dehydrogenase): gcvP (NCTC11214_02708).
2. [Protein]-S8-aminomethyldihydrolipoyllysine + Tetrahydrofolate <=> Dihydrolipoylprotein + 5,10-Methylenetetrahydrofolate + Ammonia (R04125, EC 2.1.2.10). Catalysed by glycine cleavage system T protein (aminomethyltransferase): gcvT (NCTC11214_02706).
3. Dihydrolipoylprotein => Lipoylprotein. Dihydrolipoylprotein + NAD+ <=> Lipoylprotein + NADH + H+ (R03815, EC 1.8.1.4). Catalysed by dihydrolipoyl dehydrogenase: merA, lpdA.
4. From the substrate of step 2: Glycine + Tetrahydrofolate => Ammonia + 5,10-Methylenetetrahydrofolate. Glycine + Tetrahydrofolate + NAD+ <=> 5,10-Methylenetetrahydrofolate + Ammonia + CO2 + NADH + H+ (R01221, EC 1.4.1.27). Catalysed by glycine cleavage system P protein (glycine dehydrogenase): gcvP; dihydrolipoyl dehydrogenase: merA, lpdA; glycine cleavage system T protein (aminomethyltransferase): gcvT; glycine cleavage system H protein: gcvH (NCTC11214_02707).

## Reaction sequence 7
1. 3-Phospho-D-glycerate => 3-Phosphonooxypyruvate. 3-Phospho-D-glycerate + NAD+ <=> 3-Phosphonooxypyruvate + NADH + H+ (R01513, EC 1.1.1.95). Catalysed by D-3-phosphoglycerate dehydrogenase / 2-oxoglutarate reductase: serA_1 (NCTC11214_02697).
2. 3-Phosphonooxypyruvate => O-Phospho-L-serine. O-Phospho-L-serine + 2-Oxoglutarate <=> 3-Phosphonooxypyruvate + L-Glutamate (R04173, EC 2.6.1.52). Catalysed by phosphoserine aminotransferase: serC (NCTC11214_05123).
3. O-Phospho-L-serine => L-Serine. O-Phospho-L-serine + H2O <=> L-Serine + Orthophosphate (R00582, EC 3.1.3.3). Catalysed by phosphoserine phosphatase: serB (NCTC11214_00876).

## Reaction sequence 8
1. Pyruvate + Thiamin diphosphate => 2-(alpha-Hydroxyethyl)thiamine diphosphate. Pyruvate + Thiamin diphosphate <=> 2-(alpha-Hydroxyethyl)thiamine diphosphate + CO2 (R00014, EC 1.2.4.1). Catalysed by pyruvate dehydrogenase E1 component: aceE (NCTC11214_02607).
2. 2-(alpha-Hydroxyethyl)thiamine diphosphate + Enzyme N6-(lipoyl)lysine <=> [Dihydrolipoyllysine-residue acetyltransferase] S-acetyldihydrolipoyllysine + Thiamin diphosphate (R03270, EC 1.2.4.1). Catalysed by pyruvate dehydrogenase E1 component: aceE.
3. [Dihydrolipoyllysine-residue acetyltransferase] S-acetyldihydrolipoyllysine => Acetyl-CoA + Enzyme N6-(dihydrolipoyl)lysine. Acetyl-CoA + Enzyme N6-(dihydrolipoyl)lysine <=> CoA + [Dihydrolipoyllysine-residue acetyltransferase] S-acetyldihydrolipoyllysine (R02569, EC 2.3.1.12). Catalysed by pyruvate dehydrogenase E2 component (dihydrolipoyllysine-residue acetyltransferase): aceF (NCTC11214_02608).
* Alternative to steps 1-3: Pyruvate => Acetyl-CoA. Pyruvate + CoA + NAD+ <=> Acetyl-CoA + CO2 + NADH + H+ (R00209, EC 1.2.1.104). Catalysed by pyruvate dehydrogenase E1 component: aceE; dihydrolipoyl dehydrogenase: merA, lpdA; pyruvate dehydrogenase E2 component (dihydrolipoyllysine-residue acetyltransferase): aceF. Alternatively: 2 Reduced ferredoxin + Acetyl-CoA + CO2 + 2 H+ <=> 2 Oxidized ferredoxin + Pyruvate + CoA (R01196, EC 1.2.7.1). Catalysed by pyruvate-ferredoxin/flavodoxin oxidoreductase: porA (NCTC11214_04289). Alternatively: Pyruvate + CoA + Oxidized flavodoxin <=> Acetyl-CoA + CO2 + Reduced flavodoxin (R10866, EC 1.2.8.1). Catalysed by pyruvate-ferredoxin/flavodoxin oxidoreductase: porA.
4. Enzyme N6-(dihydrolipoyl)lysine => Enzyme N6-(lipoyl)lysine. Reaction R07618 (merA, lpdA), as in step 6 of reaction sequence 3.

## Reaction sequence 9
1. L-Serine => O-Acetyl-L-serine. L-Serine + Acetyl-CoA <=> O-Acetyl-L-serine + CoA (R00586, EC 2.3.1.30). Catalysed by serine O-acetyltransferase: cysE (NCTC11214_01602).
2. O-Acetyl-L-serine + Hydrogen sulfide => L-Cysteine. O-Acetyl-L-serine + Hydrogen sulfide <=> L-Cysteine + Acetate (R00897, EC 2.5.1.47). Catalysed by cysteine synthase: cysK_1 (NCTC11214_00392), cysK_2 (NCTC11214_03220).

## Reaction sequence 10
1. Acetyl-CoA <=> Acetyl phosphate. Acetyl-CoA + Orthophosphate <=> CoA + Acetyl phosphate (R00230, EC 2.3.1.8). Catalysed by phosphate acetyltransferase: pta (NCTC11214_03360).
2. Acetyl phosphate <=> Acetate. ATP + Acetate <=> ADP + Acetyl phosphate (R00315, EC 2.7.2.1). Catalysed by acetate kinase: ackA (NCTC11214_03361).

## Reaction sequence 11 (genes listed for only part of it)
1. CO2 + D-Ribulose 1,5-bisphosphate => 3-Phospho-D-glycerate. Reaction R00024. No gene is listed for this step.
2. 3-Phospho-D-glycerate <=> 3-Phospho-D-glyceroyl phosphate. Reaction R01512 (pgk), as in step 7 of reaction sequence 2.
3. 3-Phospho-D-glyceroyl phosphate <=> D-Glyceraldehyde 3-phosphate. Reaction R01061 (gapA), as in step 6 of reaction sequence 2.
4. D-Glyceraldehyde 3-phosphate <=> Glycerone phosphate. Reaction R01015 (tpiA), as in step 5 of reaction sequence 2.
5. D-Glyceraldehyde 3-phosphate + Glycerone phosphate <=> D-Fructose 1,6-bisphosphate. Reaction R01068 (fbaA, fba, fbaB), as in step 4 of reaction sequence 2.
6. D-Fructose 1,6-bisphosphate => D-Fructose 6-phosphate. D-Fructose 1,6-bisphosphate + H2O <=> D-Fructose 6-phosphate + Orthophosphate (R00762, EC 3.1.3.11). Catalysed by fructose-1,6-bisphosphatase II: glpX_1 (NCTC11214_01538); fructose-1,6-bisphosphatase I: fbp (NCTC11214_01139).
7. D-Fructose 6-phosphate + D-Glyceraldehyde 3-phosphate <=> D-Erythrose 4-phosphate + D-Xylulose 5-phosphate. Reaction R01067 (tktB_1, dxs_2, tktA_1, tktA_3, tktA_5, tkt, dxs_3, tktB_2, dxs_4), as in step 8 of reaction sequence 1.
8. D-Erythrose 4-phosphate + Glycerone phosphate => Sedoheptulose 1,7-bisphosphate. Sedoheptulose 1,7-bisphosphate <=> Glycerone phosphate + D-Erythrose 4-phosphate (R01829, EC 4.1.2.13). Catalysed by fructose-bisphosphate aldolase, class II: fbaA, fba; fructose-bisphosphate aldolase, class I: fbaB.
9. From the product of step 7: D-Erythrose 4-phosphate + D-Fructose 6-phosphate <=> Sedoheptulose 7-phosphate + D-Glyceraldehyde 3-phosphate. Reaction R08575 (talB, talA), as in step 7 of reaction sequence 1.
10. From the product of step 8: Sedoheptulose 1,7-bisphosphate => Sedoheptulose 7-phosphate. Reaction R01845. No gene is listed for this step.
11. Sedoheptulose 7-phosphate + D-Glyceraldehyde 3-phosphate <=> D-Ribose 5-phosphate + D-Xylulose 5-phosphate. Reaction R01641 (tktB_1, dxs_2, tktA_1, tktA_3, tktA_5, tkt, dxs_3, tktB_2, dxs_4), as in step 6 of reaction sequence 1.
12. D-Ribose 5-phosphate <=> D-Ribulose 5-phosphate. Reaction R01056 (rpiA), as in step 5 of reaction sequence 1.
13. From the product of step 11: D-Xylulose 5-phosphate <=> D-Ribulose 5-phosphate. Reaction R01529 (rpe), as in step 4 of reaction sequence 1.
14. D-Ribulose 5-phosphate => D-Ribulose 1,5-bisphosphate. ATP + D-Ribulose 5-phosphate <=> ADP + D-Ribulose 1,5-bisphosphate (R01523, EC 2.7.1.19). Catalysed by phosphoribulokinase: cfxP (NCTC11214_01318).

## Reaction sequence 12 (genes listed for only part of it)
1. Acetyl-CoA <=> Pyruvate. Reaction R01196 (porA), as in the alternative to steps 1-3 of reaction sequence 8. Alternatively: Reaction R10866 (porA), as in the alternative to steps 1-3 of reaction sequence 8.
2. Pyruvate => Phosphoenolpyruvate. ATP + Pyruvate + H2O <=> AMP + Phosphoenolpyruvate + Orthophosphate (R00199, EC 2.7.9.2). Catalysed by pyruvate, water dikinase: ppsA (NCTC11214_04659).
3. Phosphoenolpyruvate => Oxaloacetate. Orthophosphate + Oxaloacetate <=> H2O + Phosphoenolpyruvate + CO2 (R00345, EC 4.1.1.31). Catalysed by phosphoenolpyruvate carboxylase: ppc (NCTC11214_01518).
4. Oxaloacetate <=> (S)-Malate. Reaction R00342 (mdh), as in step 10 of reaction sequence 3.
5. (S)-Malate <=> Fumarate. Reaction R01082 (fumA, fumC_2), as in step 9 of reaction sequence 3.
6. Fumarate <=> Succinate. Reaction R02164 (sdhA, sdhB, sdhC, sdhD, frdA, frdB, frdC, frdD), as in step 8 of reaction sequence 3.
7. Succinate <=> Succinyl-CoA. Reaction R00405 (sucD, sucC), as in step 7 of reaction sequence 3.
8. Succinyl-CoA <=> 2-Oxoglutarate. Reaction R01197. No gene is listed for this step.
9. 2-Oxoglutarate <=> Isocitrate. Reaction R00267 (icd_1, icd_2), as in step 3 of reaction sequence 3.
10. Isocitrate => cis-Aconitate. Reaction R01900 (acnB, acnA_1, acnA_2), as in step 2 of reaction sequence 3.
11. cis-Aconitate => Citrate. Reaction R01325 (acnB, acnA_1, acnA_2), as in step 2 of reaction sequence 3.
12. Citrate => (3S)-Citryl-CoA. Reaction R01322. No gene is listed for this step.
13. (3S)-Citryl-CoA => Oxaloacetate + Acetyl-CoA. Reaction R00354. No gene is listed for this step.

## Further reactions
* Acetyl-CoA => Malonyl-CoA. ATP + Acetyl-CoA + HCO3- <=> ADP + Orthophosphate + Malonyl-CoA (R00742, EC 6.4.1.2). Catalysed by acetyl-CoA carboxylase, biotin carboxylase subunit: accC (NCTC11214_02257), accA1_2 (NCTC11214_05514); acetyl-CoA carboxylase carboxyl transferase subunit alpha: accA (NCTC11214_02871); acetyl-CoA carboxylase carboxyl transferase subunit beta: accD (NCTC11214_03338); acetyl-CoA carboxylase biotin carboxyl carrier protein: accB (NCTC11214_02258).
* 3-Hydroxypropionyl-CoA => Propenoyl-CoA. 3-Hydroxypropionyl-CoA <=> Propenoyl-CoA + H2O (R03045, EC 4.2.1.17). Catalysed by 3-hydroxyacyl-CoA dehydrogenase / enoyl-CoA hydratase / 3-hydroxybutyryl-CoA epimerase: fadJ (NCTC11214_03297); 3-hydroxyacyl-CoA dehydrogenase / enoyl-CoA hydratase / 3-hydroxybutyryl-CoA epimerase / enoyl-CoA isomerase: fadB_2 (NCTC11214_02057).
* Crotonoyl-CoA <=> (S)-3-Hydroxybutanoyl-CoA. (S)-3-Hydroxybutanoyl-CoA <=> Crotonoyl-CoA + H2O (R03026, EC 4.2.1.17). Catalysed by 3-hydroxyacyl-CoA dehydrogenase / enoyl-CoA hydratase / 3-hydroxybutyryl-CoA epimerase: fadJ; 3-hydroxyacyl-CoA dehydrogenase / enoyl-CoA hydratase / 3-hydroxybutyryl-CoA epimerase / enoyl-CoA isomerase: fadB_2.
* (S)-3-Hydroxybutanoyl-CoA <=> Acetoacetyl-CoA. (S)-3-Hydroxybutanoyl-CoA + NAD+ <=> Acetoacetyl-CoA + NADH + H+ (R01975, EC 1.1.1.35). Catalysed by 3-hydroxyacyl-CoA dehydrogenase / enoyl-CoA hydratase / 3-hydroxybutyryl-CoA epimerase: fadJ; 3-hydroxyacyl-CoA dehydrogenase / enoyl-CoA hydratase / 3-hydroxybutyryl-CoA epimerase / enoyl-CoA isomerase: fadB_2.
* Hydrogen peroxide => Oxygen. 2 Hydrogen peroxide <=> Oxygen + 2 H2O (R00009, EC 1.11.1.6). Catalysed by catalase: katA (NCTC11214_03408), katE (NCTC11214_03761).
* Glycine => L-Serine. 5,10-Methylenetetrahydrofolate + Glycine + H2O <=> Tetrahydrofolate + L-Serine (R00945, EC 2.1.2.1). Catalysed by glycine hydroxymethyltransferase: glyA (NCTC11214_03022).
* (S)-Malate <=> Pyruvate. (S)-Malate + NAD+ <=> Pyruvate + CO2 + NADH + H+ (R00214, EC 1.1.1.38). Catalysed by malate dehydrogenase (oxaloacetate-decarboxylating): maeA (NCTC11214_05364).
* Acetate => Acetyl-CoA. ATP + Acetate + CoA <=> AMP + Diphosphate + Acetyl-CoA (R00235, EC 6.2.1.1). Catalysed by acetyl-CoA synthetase: acs_1 (NCTC11214_01230).
* 10-Formyltetrahydrofolate => 5,10-Methenyltetrahydrofolate. 5,10-Methenyltetrahydrofolate + H2O <=> 10-Formyltetrahydrofolate + H+ (R01655, EC 3.5.4.9). Catalysed by methylenetetrahydrofolate dehydrogenase (NADP+) / methenyltetrahydrofolate cyclohydrolase: folD (NCTC11214_00321).
* 5,10-Methenyltetrahydrofolate => 5,10-Methylenetetrahydrofolate. 5,10-Methylenetetrahydrofolate + NADP+ <=> 5,10-Methenyltetrahydrofolate + NADPH (R01220, EC 1.5.1.5). Catalysed by methylenetetrahydrofolate dehydrogenase (NADP+) / methenyltetrahydrofolate cyclohydrolase: folD.
* 5,10-Methylenetetrahydrofolate => 5-Methyltetrahydrofolate. 5-Methyltetrahydrofolate + NAD+ <=> 5,10-Methylenetetrahydrofolate + NADH + H+ (R07168, EC 1.5.1.54). Catalysed by methylenetetrahydrofolate reductase (NADH): metF (NCTC11214_01519).
* 3-Oxopropanoate => Acetyl-CoA. 3-Oxopropanoate + CoA + NAD+ <=> Acetyl-CoA + CO2 + NADH + H+ (R00705, EC 1.2.1.18, 1.2.1.27). Catalysed by malonate-semialdehyde dehydrogenase (acetylating) / methylmalonate-semialdehyde dehydrogenase: mmsA (NCTC11214_01427).
* 3-Oxopropanoate => Acetyl-CoA. 3-Oxopropanoate + CoA + NADP+ <=> Acetyl-CoA + CO2 + NADPH + H+ (R00706, EC 1.2.1.18). Catalysed by malonate-semialdehyde dehydrogenase (acetylating) / methylmalonate-semialdehyde dehydrogenase: mmsA.
* 2-Dehydro-3-deoxy-D-gluconate => 2-Dehydro-3-deoxy-6-phospho-D-gluconate. ATP + 2-Dehydro-3-deoxy-D-gluconate <=> ADP + 2-Dehydro-3-deoxy-6-phospho-D-gluconate (R01541, EC 2.7.1.45). Catalysed by 2-dehydro-3-deoxygluconokinase: iolC_3 (NCTC11214_01472), ydjH (NCTC11214_01780).
* D-arabino-Hex-3-ulose 6-phosphate <=> D-Fructose 6-phosphate (R05339, EC 5.3.1.27). Catalysed by 6-phospho-3-hexuloisomerase: rpiR_3 (NCTC11214_04390).
* Oxaloacetate => Phosphoenolpyruvate. ATP + Oxaloacetate <=> ADP + Phosphoenolpyruvate + CO2 (R00341, EC 4.1.1.49). Catalysed by phosphoenolpyruvate carboxykinase (ATP): pckA_2 (NCTC11214_01375), pckA_3 (NCTC11214_04737).
* (S)-Malate <=> Pyruvate + CO2. (S)-Malate + NADP+ <=> Pyruvate + CO2 + NADPH + H+ (R00216, EC 1.1.1.40). Catalysed by malate dehydrogenase (oxaloacetate-decarboxylating)(NADP+): maeB (NCTC11214_03190).
* D-Ribose 5-phosphate <=> 5-Phospho-alpha-D-ribose 1-diphosphate. ATP + D-Ribose 5-phosphate <=> AMP + 5-Phospho-alpha-D-ribose 1-diphosphate (R01049, EC 2.7.6.1). Catalysed by ribose-phosphate pyrophosphokinase: prs_2 (NCTC11214_04044).
* (Z)-But-2-ene-1,2,3-tricarboxylate <=> (2S,3R)-3-Hydroxybutane-1,2,3-tricarboxylate. (2S,3R)-3-Hydroxybutane-1,2,3-tricarboxylate <=> (Z)-But-2-ene-1,2,3-tricarboxylate + H2O (R04425, EC 4.2.1.99). Catalysed by aconitate hydratase 2 / 2-methylisocitrate dehydratase: acnB; aconitate hydratase A / 2-methylisocitrate dehydratase: acnA_1, acnA_2.
* Crotonoyl-CoA => Butanoyl-CoA. Butanoyl-CoA + NAD+ <=> Crotonoyl-CoA + NADH + H+ (R01171, EC 1.3.1.44). Catalysed by enoyl-[acyl-carrier protein] reductase / trans-2-enoyl-CoA reductase (NAD+): NCTC11214_04318.
* (S)-3-Hydroxybutanoyl-CoA <=> Acetoacetyl-CoA. (S)-3-Hydroxybutanoyl-CoA + NADP+ <=> Acetoacetyl-CoA + NADPH + H+ (R01976, EC 1.1.1.157). Catalysed by 3-hydroxybutyryl-CoA dehydrogenase: paaH_1 (NCTC11214_03715).
* 2-Oxoglutarate => Succinyl-CoA. 2-Oxoglutarate + CoA + NAD+ <=> Succinyl-CoA + CO2 + NADH + H+ (R08549, EC 1.2.1.105). Catalysed by 2-oxoglutarate dehydrogenase E1 component: sucA; dihydrolipoyl dehydrogenase: merA, lpdA; 2-oxoglutarate dehydrogenase E2 component (dihydrolipoamide succinyltransferase): sucB.
* alpha-D-Glucose 6-phosphate <=> beta-D-Fructose 6-phosphate (R02740, EC 5.3.1.9). Catalysed by glucose-6-phosphate isomerase: pgi.
* L-Serine => Ammonia + Pyruvate. L-Serine <=> Pyruvate + Ammonia (R00220, EC 4.3.1.17, 4.3.1.19). Catalysed by L-serine dehydratase: sdaA_1 (NCTC11214_03972), sdaA_2 (NCTC11214_03973), sdaB (NCTC11214_05284); threonine dehydratase: ilvA (NCTC11214_01478), tdcB (NCTC11214_01763).
* Formate => CO2. Formate + NAD+ <=> H+ + CO2 + NADH (R00519, EC 1.17.1.9). Catalysed by formate dehydrogenase major subunit: torA (NCTC11214_03489); formate dehydrogenase iron-sulfur subunit: fdoH (NCTC11214_01805); formate dehydrogenase subunit gamma: fdoI (NCTC11214_01806).
* D-Gluconic acid => 6-Phospho-D-gluconate. ATP + D-Gluconic acid <=> ADP + 6-Phospho-D-gluconate (R01737, EC 2.7.1.12). Catalysed by gluconokinase: gntK_1 (NCTC11214_01414), gntK_2 (NCTC11214_02119).
* Formaldehyde => Formate. S-Formylglutathione + H2O <=> Formate + Glutathione (R00527, EC 3.1.2.12). Catalysed by S-formylglutathione hydrolase: yeiG (NCTC11214_05377).
* Formaldehyde => Formate. S-(Hydroxymethyl)glutathione + NAD+ <=> S-Formylglutathione + NADH + H+ (R06983, EC 1.1.1.284). Catalysed by S-(hydroxymethyl)glutathione dehydrogenase / alcohol dehydrogenase: frmA_1 (NCTC11214_05375), frmA_2 (NCTC11214_05376).

The pathway described above: Carbon metabolism - Serratia odorifera
KEGG pathway sof01200
Class: Pathway map

Carbon metabolism is the most basic aspect of life. This map presents an overall view of central carbon metabolism, where the number of carbons is shown for each compound denoted by a circle, excluding a cofactor (CoA, CoM, THF, or THMPT) that is replaced by an asterisk. The map contains carbon utilization pathways of glycolysis (map00010), pentose phosphate pathway (map00030), and citrate cycle (map00020), and six known carbon fixation pathways (map00710 and map00720) as well as some pathways of methane metabolism (map00680). The six carbon fixation pathways are: (1) reductive pentose phosphate cycle (Calvin cycle) in plants and cyanobacteria that perform oxygenic photosynthesis, (2) reductive citrate cycle in photosynthetic green sulfur bacteria and some chemolithoautotrophs, (3) 3-hydroxypropionate bi-cycle in photosynthetic green nonsulfur bacteria, two variants of 4-hydroxybutyrate pathways in Crenarchaeota called (4) hydroxypropionate-hydroxybutyrate cycle and (5) dicarboxylate-hydroxybutyrate cycle, and (6) reductive acetyl-CoA pathway in methanogenic bacteria.

## Modules complete in this genome
* Serine biosynthesis, glycerate-3P => serine (M00020)
* Cysteine biosynthesis, serine => cysteine (M00021)
* Citrate cycle, first carbon oxidation, oxaloacetate => 2-oxoglutarate (M00010)
* Citrate cycle, second carbon oxidation, 2-oxoglutarate => oxaloacetate (M00011)
* Glyoxylate cycle (M00012)
* Glycolysis, core module involving three-carbon compounds (M00002)
* Pentose phosphate pathway (Pentose phosphate cycle) (M00004)
* PRPP biosynthesis, ribose-5P => PRPP (M00005)
* Pentose phosphate pathway, oxidative phase, glucose-6P => ribulose-5P (M00006)
* Glycolysis (Embden-Meyerhof pathway), glucose => pyruvate (M00001)
* Pentose phosphate pathway, non-oxidative phase, fructose-6P => ribose-5P (M00007)
* Entner-Doudoroff pathway, glucose-6P => glyceraldehyde-3P + pyruvate (M00008)
* Citrate cycle (TCA cycle, Krebs cycle) (M00009)
* Glycine cleavage system (M00621)
* Phosphate acetyltransferase-acetate kinase pathway, acetyl-CoA => acetate (M00579)
* CAM (Crassulacean acid metabolism), dark (M00168)
* Pyruvate oxidation, pyruvate => acetyl-CoA (M00307)
